AGORA2 Escherichia coli H120: Drug metabolism
Organism: Escherichia coli H120
14 reactions and 3 genes.

1. Dihydrouracil Dehydrogenase (NADP) (5,6-dihydro-fluorouracil)
   5,6-Dihydro-5-fluorouracil + NADP+ <-> 5-Fluorouracil + H+ + NADPH  (cytosol)
   Genes: 656383.3.3533_36.peg

2. 5-aminosalicylic acid acetylation
   5-Aminosalicylic Acid (Mesalamine) + Acetyl-CoA -> N-Acetyl-5-Aminosalicylic Acid + CoA  (cytosol)
   Genes: 656383.3.682_48.peg

3. Glycerone Phosphate Phosphohydrolase (Fostamatinib), periplasmatic
   O2 [periplasm] + R788 (Fostamatinib) [periplasm] -> CO2 [periplasm] + H+ [cytosol] + phosphate [cytosol] + R406 [periplasm]

4. Chloramphenicol Microbiota nitroreduction, periplasmatic
   Chloramphenicol [periplasm] + H+ [cytosol] + NADPH [cytosol] <-> H2O [cytosol] + NADP+ [cytosol] + Nitrosochloramphenicol [periplasm]

5. Cytochrome Cbb3 oxidase (Ubiquinol), periplasmatic
   4 H+ [cytosol] + 0.5 O2 [cytosol] + Ubiquinol-8 [cytosol] -> H2O [cytosol] + 4 H+ [periplasm] + Ubiquinone-8 [cytosol]

6. Clonazepam Microbiota nitroreduction, periplasmatic
   Clonazepam [periplasm] + 3 H+ [cytosol] + 3 NADPH [cytosol] <-> 7-Aminoclonazepam [periplasm] + 2 H2O [cytosol] + 3 NADP+ [cytosol]

7. Cytosine Deaminase (5-Fluorocytosine)
   5-Fluorocytosine + H2O + H+ -> 5-Fluorouracil + Ammonium  (cytosol)
   Genes: 656383.3.3119.peg

8. Cytosine Deaminase (5-Fluorocytosine), periplasmatic
   5-Fluorocytosine + H2O + H+ -> 5-Fluorouracil + Ammonium  (periplasm)

9. H+/K+ Gastric/Non-Gastric P-ATPase And ABC ATPase, periplasmatic, EC 3.6.3.10, 3.6.3.12
   ATP [cytosol] + H2O [cytosol] + potassium [periplasm] -> ADP [cytosol] + H+ [periplasm] + potassium [cytosol] + phosphate [cytosol]

10. 5-aminosalicylic acid acetylation
   Acetyl-CoA + Isoniazid <-> N-Acetylisoniazid + CoA  (cytosol)
   Genes: 656383.3.682_48.peg

11. Nitrazepam Microbiota nitroreduction, periplasmatic
   3 H+ [periplasm] + 3 NADPH [cytosol] + Nitrazepam, Benzalin, Neozepam [periplasm] <-> 7-Amino Nitrozepam [periplasm] + 2 H2O [periplasm] + 3 NADP+ [cytosol]

12. Selenate reductase (2-demethylmenaquinone), periplasmatic
   2-Demethylmenaquinol 8 [cytosol] + selenate [periplasm] -> 2-Demethylmenaquinone 8 [cytosol] + H2O [periplasm] + selenite [periplasm]

13. Selenate reductase (Menaquinol), periplasmatic
   Menaquinol 8 [cytosol] + selenate [periplasm] -> H2O [periplasm] + Menaquinone 8 [cytosol] + selenite [periplasm]

14. NAD(P) transhydrogenase, periplasmatic, EC 1.6.1.1
   2 H+ [periplasm] + NADH [cytosol] + NADP+ [cytosol] -> 2 H+ [cytosol] + NAD+ [cytosol] + NADPH [cytosol]

Genes: 656383.3.3533_36.peg, 656383.3.682_48.peg, 656383.3.3119.peg